CP000712 (sDiegoMart/coralme): Transport, Outer Membrane
Organism: an organism or community that the file does not name
34 reactions and 14 genes.
The model file names no subsystems; reactions are grouped by the subsystem or pathway that their identifiers have in BiGG, VMH, KEGG or MetaCyc, so a group may be only a fragment of its pathway.

reaction | equation | compartment | EC | gene rule | PMID
3_4DHBZt2: Protocatechuate outher membrane transport | 3,4-Dihydroxybenzoate [extracellular space] <-> 3,4-Dihydroxybenzoate [periplasm] | several | - | G_PA14_03590 [Pput_4341] | -
3MBtex: 3-methylbutanoic acid transport via diffusion (extracellular to periplasm) | 3-Methylbutanoic acid [extracellular space] <-> 3-Methylbutanoic acid [periplasm] | several | - | - | -
3OXOADPt_ex: 3OXOADPt LPAREN ex RPAREN | 3-Oxoadipate [extracellular space] <-> 3-Oxoadipate [periplasm] | several | - | - | -
4HBZtex: 4-Hydroxybenzoate transport (extracellular) | 4-Hydroxybenzoate [extracellular space] <-> 4-Hydroxybenzoate [periplasm] | several | - | G_PA14_02980 [Pput_4340] | -
ADNtex: Adenosine transport via diffusion (extracellular to periplasm) | Adenosine [extracellular space] <-> Adenosine [periplasm] | several | - | G_PA14_02060 [Pput_1576] | -
BZtex: Benzoate transport via diffusion (extracellular to periplasm) | Benzoate [extracellular space] <-> Benzoate [periplasm] | several | - | - | -
CHOLS_ex: CHOLS LPAREN ex RPAREN | Choline sulfate [extracellular space] <-> Choline sulfate [periplasm] | several | - | - | -
CMtpp: Chloramphenicol transport via TolC system | H+ [periplasm] + Chloramphenicol [periplasm] -> H+ [cytosol] + Chloramphenicol [extracellular space] | several | - | (G_PA14_05530 [Pput_4337] and G_PA14_05540 [Pput_4338] and G_PA14_05550 [Pput_4339]) or (G_PA14_57880 [Pput_0997] and G_PA14_57870 [Pput_0998] and G_PA14_57850 [Pput_0999]) | -
FE3DCITtonex: Ferric-dicitrate transport via ton system (extracellular) | H+ [periplasm] + Fe(III)dicitrate [extracellular space] -> H+ [cytosol] + Fe(III)dicitrate [periplasm] | several | - | G_PA14_21730 [Pput_0897] | -
GUAtex: Guanine transport via diffusion (extracellular to periplasm) | Guanine [extracellular space] <-> Guanine [periplasm] | several | - | G_PA14_02060 [Pput_1576] | -
HPAtex: 4-hydroxyphenylacetate transport via diffusion (extracellular to periplasm) | 4-Hydroxyphenylacetate [extracellular space] <-> 4-Hydroxyphenylacetate [periplasm] | several | - | - | -
INStex: Inosine transport via diffusion (extracellular to periplasm) | Inosine [extracellular space] <-> Inosine [periplasm] | several | - | G_PA14_02060 [Pput_1576] | -
MALTHXtexi: Maltohexaose transport via diffusion (extracellular to periplasm) irreversible | Maltohexaose [extracellular space] -> Maltohexaose [periplasm] | several | - | - | -
PHEMEtiex: Protoheme transport irreversible out via diffusion (periplasm to extracellular) | Protoheme [periplasm] -> Protoheme [extracellular space] | several | - | - | -
TOLtex: Toluene  outer membrane porin transport | Toluene [extracellular space] <-> Toluene [periplasm] | several | - | - | -
TTRCYCtpp: Tetracycline transport via TolC system | H+ [periplasm] + Tetracycline [periplasm] -> H+ [cytosol] + Tetracycline [extracellular space] | several | - | (G_PA14_05530 [Pput_4337] and G_PA14_05540 [Pput_4338] and G_PA14_05550 [Pput_4339]) or (G_PA14_57880 [Pput_0997] and G_PA14_57870 [Pput_0998] and G_PA14_57850 [Pput_0999]) | -
URItex: Uridine transport via diffusion (extracellular to periplasm) | Uridine [extracellular space] <-> Uridine [periplasm] | several | - | G_PA14_02060 [Pput_1576] | -
VANLNtex: Vanillin transport via diffusion  extracellular to periplasm | Vanillin [extracellular space] <-> Vanillin [periplasm] | several | - | G_PA14_64720 [Pput_2024] | -
VANLTtex: Vanillate transport via diffusion  extracellular to periplasm | Vanillate [extracellular space] <-> Vanillate [periplasm] | several | - | G_PA14_64720 [Pput_2024] or G_PA14_02980 [Pput_4340] | -
RHA40tex: R 3 Hydroxy acid transport diffusion C40  extracellular to periplasm | (R)-3-Hydroxybutanoate [periplasm] <-> (R)-3-Hydroxybutanoate [extracellular space] | several | - | - | -
MINCYCtpp: Minocycline transport via TolC system | H+ [periplasm] + Minocycline [periplasm] -> H+ [cytosol] + Minocycline [extracellular space] | several | - | (G_PA14_05530 [Pput_4337] and G_PA14_05550 [Pput_4339] and G_PA14_05540 [Pput_4338]) or (G_PA14_05530 [Pput_4337] and G_PA14_65750 [Pput_4799] and G_PA14_05540 [Pput_4338]) | -
DOXRBCNtpp: Doxorubicin transport via TolC system | H+ [periplasm] + Doxorubicin [periplasm] -> H+ [cytosol] + Doxorubicin [extracellular space] | several | - | (G_PA14_05530 [Pput_4337] and G_PA14_05550 [Pput_4339] and G_PA14_05540 [Pput_4338]) or (G_PA14_05530 [Pput_4337] and G_PA14_65750 [Pput_4799] and G_PA14_05540 [Pput_4338]) | -
FUSAtpp: Fusidic acid transport via TolC system | H+ [periplasm] + Fusidic acid [periplasm] -> H+ [cytosol] + Fusidic acid [extracellular space] | several | - | (G_PA14_05530 [Pput_4337] and G_PA14_65750 [Pput_4799] and G_PA14_05540 [Pput_4338]) or (G_PA14_05530 [Pput_4337] and G_PA14_65750 [Pput_4799]) | -
PPItex_1: Diphosphate transporter  periplasm | Diphosphate [extracellular space] <-> Diphosphate [periplasm] | several | - | G_PA14_21620 [Pput_0051] | -
2DHGLCNtex: Ketogluconate transport via diffusion  extracellular to periplasm | 2-Dehydro-D-gluconate [extracellular space] <-> 2-Dehydro-D-gluconate [periplasm] | several | - | - | -
DURItex: Deoxyuridine transport via diffusion (extracellular to periplasm) | Deoxyuridine [extracellular space] <-> Deoxyuridine [periplasm] | several | - | - | -
DCYTtex: Deoxycytidine transport via diffusion (extracellular to periplasm) | Deoxycytidine [extracellular space] <-> Deoxycytidine [periplasm] | several | - | - | -
BTDDtex: Butanediol transporter  external | R R 2 3 Butanediol [extracellular space] <-> R R 2 3 Butanediol [periplasm] | several | - | - | -
OXFOtex: Oxalate:Formate antiporter (extracellular to periplasm) | Oxalate [periplasm] -> Oxalate [extracellular space] | several | - | - | -
N2tex: Nitrogen transport | Nitrogen [extracellular space] <-> Nitrogen [periplasm] | several | - | - | -
RFAMPtpp: Rifampin transport via TolC system | H+ [periplasm] + Rifampin [periplasm] -> H+ [cytosol] + Rifampin [extracellular space] | several | - | (G_PA14_05530 [Pput_4337] and G_PA14_65750 [Pput_4799] and G_PA14_05540 [Pput_4338]) or (G_PA14_05530 [Pput_4337] and G_PA14_65750 [Pput_4799]) | -
RFAMPtex: Rifampin transport via diffusion (extracellular to periplasm) | Rifampin [extracellular space] <-> Rifampin [periplasm] | several | - | G_PA_s0001 [PA_s0001] | -
NOVBCNtpp: Novobiocin transport via TolC system | H+ [periplasm] + Novobiocin [periplasm] -> H+ [cytosol] + Novobiocin [extracellular space] | several | - | G_PA14_05530 [Pput_4337] and G_PA14_05550 [Pput_4339] and G_PA14_05540 [Pput_4338] | -
NOVBCNtex: Novobiocin transport via diffusion (extracellular to periplasm) | Novobiocin [extracellular space] <-> Novobiocin [periplasm] | several | - | G_PA_s0001 [PA_s0001] | -